Oxidative phosphorylation in an organism or community that the file does not name
Subsystem of Lu2021-Genome scale metabolic models for yeast species of clade Pichiaceae (rpazuki/Organisms-Of-Interest), a genome-scale metabolic model of an organism or community that the file does not name. It holds 14 reactions and 58 genes.

- ADP [mitochondrion] + 3 H+ [cytoplasm] + phosphate [mitochondrion] => ATP [mitochondrion] + 2 H+ [mitochondrion] + H2O [mitochondrion]. ATP synthase (EC 3.6.3.14), encoded by (YBL099W [Komagataella_pastoris@Seq_2566] and YBR039W [Komagataella_pastoris@Seq_778] and YDL004W [Komagataella_pastoris@Seq_1229] and YDR298C [Komagataella_pastoris@Seq_880] and YDR322C-A [Komagataella_pastoris@Seq_642] and YDR377W [Komagataella_pastoris@Seq_420] and YJR121W [Komagataella_pastoris@Seq_863] and YKL016C [Komagataella_pastoris@Seq_2765] and YLR295C [Komagataella_pastoris@Seq_977] and YML081C-A [Komagataella_pastoris@Seq_3412] and YPL078C [Komagataella_pastoris@Seq_3714]) or (YBL099W [Komagataella_pastoris@Seq_2566] and YBR039W [Komagataella_pastoris@Seq_778] and YDL004W [Komagataella_pastoris@Seq_1229] and YDR298C [Komagataella_pastoris@Seq_880] and YDR377W [Komagataella_pastoris@Seq_420] and YJR121W [Komagataella_pastoris@Seq_863] and YKL016C [Komagataella_pastoris@Seq_2765] and YLR295C [Komagataella_pastoris@Seq_977] and YML081C-A [Komagataella_pastoris@Seq_3412] and YPL078C [Komagataella_pastoris@Seq_3714] and YPR020W [Komagataella_pastoris@Seq_3550]) or (YBL099W [Komagataella_pastoris@Seq_2566] and YBR039W [Komagataella_pastoris@Seq_778] and YDL004W [Komagataella_pastoris@Seq_1229] and YDR298C [Komagataella_pastoris@Seq_880] and YDR322C-A [Komagataella_pastoris@Seq_642] and YDR377W [Komagataella_pastoris@Seq_420] and YJL180C [Komagataella_pastoris@Seq_1586] and YJR121W [Komagataella_pastoris@Seq_863] and YKL016C [Komagataella_pastoris@Seq_2765] and YLR295C [Komagataella_pastoris@Seq_977] and YLR393W [Komagataella_pastoris@Seq_4149] and YML081C-A [Komagataella_pastoris@Seq_3412] and YNL315C [Komagataella_pastoris@Seq_3378] and YOL077W-A [Komagataella_pastoris@Seq_2538] and YPL078C [Komagataella_pastoris@Seq_3714]). PMID 6223276, 10576729.
- ATP [cytoplasm] + H2O [cytoplasm] => ADP [cytoplasm] + H+ [extracellular] + phosphate [cytoplasm]. ATPase, cytosolic (EC 3.6.1.5, 3.6.3.6), encoded by YER005W [Komagataella_pastoris@Seq_2552]. PMID 10409709.
- farnesyl diphosphate + ferroheme b + H2O => diphosphate + heme o in the mitochondrion. Heme O synthase (EC 2.5.1.-), encoded by YPL172C [Komagataella_pastoris@Seq_803]. PMID 11788607.
- diphosphate + H2O => H+ + 2 phosphate in the cytoplasm. inorganic diphosphatase (EC 3.6.1.1), encoded by YBR011C [Komagataella_pastoris@Seq_2141]. PMID 8224193.
- diphosphate + H2O => H+ + 2 phosphate in the mitochondrion. inorganic diphosphatase (EC 3.6.1.1), encoded by YMR267W [Komagataella_pastoris@Seq_295]. PMID 1648084.
- succinate + ubiquinone-6 <=> fumarate + ubiquinol-6 in the mitochondrion. succinate dehydrogenase (ubiquinone-6) (EC 1.3.5.1), encoded by YDR178W [Komagataella_pastoris@Seq_4028] and YKL148C [Komagataella_pastoris@Seq_1638] and YKL141W [Komagataella_pastoris@Seq_2284] and YLL041C [Komagataella_pastoris@Seq_366]. PMID 9929002.
- carboxyacetyl-ACP + H+ + butanoyl-ACP => CO2 + ACP1 + 3-oxo-hexanoyl-ACP in the mitochondrion. B-ketoacyl-ACP synthase (3-oxo-hexanoyl-ACP) (EC 2.3.1.41), encoded by YER061C [Komagataella_pastoris@Seq_2026] and YKL192C [Komagataella_pastoris@Seq_1893]. PMID 8412701.
- acetyl-CoA + ACP1 <=> acetyl-ACP + CoA in the mitochondrion. acetyl-CoA ACP transacylase, encoded by YKL192C [Komagataella_pastoris@Seq_1893]. PMID 15387819.
- acetyl-ACP + carboxyacetyl-ACP + H+ => CO2 + ACP1 + acetoacetyl-ACP in the mitochondrion. B-ketoacyl-ACP synthase (acetoacetyl-ACP) (EC 2.3.1.41), encoded by YER061C [Komagataella_pastoris@Seq_2026] and YKL192C [Komagataella_pastoris@Seq_1893]. PMID 8412701.
- carboxyacetyl-ACP + H+ + hexanoyl-ACP => CO2 + ACP1 + 3-oxo-octanoyl-ACP in the mitochondrion. B-ketoacyl-ACP synthase (3-oxo-octanoyl-ACP) (EC 2.3.1.41), encoded by YER061C [Komagataella_pastoris@Seq_2026] and YKL192C [Komagataella_pastoris@Seq_1893]. PMID 8412701.
- ATP [cytoplasm] + H+ [cytoplasm] + H2O [cytoplasm] => ADP [cytoplasm] + 2 H+ [Golgi] + phosphate [cytoplasm]. V-ATPase, Golgi (EC 3.1.-.-, 3.6.3.14), encoded by (YBR127C [Komagataella_pastoris@Seq_3444] and YDL185W [Komagataella_pastoris@Seq_645] and YEL027W [Komagataella_pastoris@Seq_4100] and YEL051W [Komagataella_pastoris@Seq_3796] and YGR020C [Komagataella_pastoris@Seq_1731] and YHR039C-A [Komagataella_pastoris@Seq_3556] and YKL080W [Komagataella_pastoris@Seq_4587] and YLR447C [Komagataella_pastoris@Seq_2493] and YMR054W [Komagataella_pastoris@Seq_2726] and YOR332W [Komagataella_pastoris@Seq_2588] and YPL234C [Komagataella_pastoris@Seq_2979] and YPR036W [Komagataella_pastoris@Seq_852]) or (YBR127C [Komagataella_pastoris@Seq_3444] and YDL185W [Komagataella_pastoris@Seq_645] and YEL027W [Komagataella_pastoris@Seq_4100] and YEL051W [Komagataella_pastoris@Seq_3796] and YGR020C [Komagataella_pastoris@Seq_1731] and YHR039C-A [Komagataella_pastoris@Seq_3556] and YKL080W [Komagataella_pastoris@Seq_4587] and YLR447C [Komagataella_pastoris@Seq_2493] and YMR054W [Komagataella_pastoris@Seq_349] and YOR332W [Komagataella_pastoris@Seq_2588] and YPL234C [Komagataella_pastoris@Seq_2979] and YPR036W [Komagataella_pastoris@Seq_852]). PMID 11278748, 11836511.
- ATP [cytoplasm] + H+ [cytoplasm] + H2O [cytoplasm] => ADP [cytoplasm] + 2 H+ [vacuole] + phosphate [cytoplasm]. V-ATPase, vacuole (EC 3.1.-.-, 3.6.3.14), encoded by (YBR127C [Komagataella_pastoris@Seq_3444] and YDL185W [Komagataella_pastoris@Seq_645] and YEL027W [Komagataella_pastoris@Seq_4100] and YEL051W [Komagataella_pastoris@Seq_3796] and YGR020C [Komagataella_pastoris@Seq_1731] and YHR039C-A [Komagataella_pastoris@Seq_3556] and YKL080W [Komagataella_pastoris@Seq_4587] and YLR447C [Komagataella_pastoris@Seq_2493] and YMR054W [Komagataella_pastoris@Seq_2726] and YOR332W [Komagataella_pastoris@Seq_2588] and YPL234C [Komagataella_pastoris@Seq_2979] and YPR036W [Komagataella_pastoris@Seq_852]) or (YBR127C [Komagataella_pastoris@Seq_3444] and YDL185W [Komagataella_pastoris@Seq_645] and YEL027W [Komagataella_pastoris@Seq_4100] and YEL051W [Komagataella_pastoris@Seq_3796] and YGR020C [Komagataella_pastoris@Seq_1731] and YHR039C-A [Komagataella_pastoris@Seq_3556] and YKL080W [Komagataella_pastoris@Seq_4587] and YLR447C [Komagataella_pastoris@Seq_2493] and YMR054W [Komagataella_pastoris@Seq_349] and YOR332W [Komagataella_pastoris@Seq_2588] and YPL234C [Komagataella_pastoris@Seq_2979] and YPR036W [Komagataella_pastoris@Seq_852]). PMID 11278748, 11836511.
- ferrocytochrome c [mitochondrion] + 1.266 H+ [mitochondrion] + 0.25 oxygen [mitochondrion] => ferricytochrome c [mitochondrion] + 0.633 H+ [cytoplasm] + 0.5 H2O [mitochondrion]. ferrocytochrome-c:oxygen oxidoreductase (EC 1.9.3.1), encoded by (YDL067C [Komagataella_pastoris@Seq_3238] and YEL039C [Komagataella_pastoris@Seq_1093] and YGL191W [Komagataella_pastoris@Seq_4700] and YHR051W [Komagataella_pastoris@Seq_4595] and YLR395C [Komagataella_pastoris@Seq_4298] and YMR256C [Komagataella_pastoris@Seq_3087] and YNL052W [Komagataella_pastoris@Seq_1068]) or (YDL067C [Komagataella_pastoris@Seq_3238] and YDR231C [Komagataella_pastoris@Seq_48] and YGR062C [Komagataella_pastoris@Seq_605] and YHR116W [Komagataella_pastoris@Seq_2467] and YLL018C-A [Komagataella_pastoris@Seq_4327] and YPL132W [Komagataella_pastoris@Seq_4748]). PMID 21964735.
- 2 ferricytochrome c [mitochondrion] + 1.266 H+ [mitochondrion] + ubiquinol-6 [mitochondrion] => 2 ferrocytochrome c [mitochondrion] + 2.532 H+ [cytoplasm] + ubiquinone-6 [mitochondrion]. ubiquinol:ferricytochrome c reductase (EC 1.10.2.2), encoded by YBL045C [Komagataella_pastoris@Seq_1892] and YDR529C [Komagataella_pastoris@Seq_3926] and YEL039C [Komagataella_pastoris@Seq_1093] and YFR033C [Komagataella_pastoris@Seq_2978] and YGR183C [Komagataella_pastoris@Seq_3613] and YHR001W-A [Komagataella_pastoris@Seq_216] and YJL166W [Komagataella_pastoris@Seq_2843] and YOR065W [Komagataella_pastoris@Seq_997] and YPR191W [Komagataella_pastoris@Seq_2230].

Genes: YKL192C, YBL099W, YBR039W, YDL004W, YDR298C, YDR322C-A, YDR377W, YJR121W, YKL016C, YLR295C, YML081C-A, YPL078C, YPR020W, YJL180C, YLR393W, YNL315C, YOL077W-A, YER005W, YDL067C, YEL039C, YGL191W, YHR051W, YLR395C, YMR256C, YNL052W, YDR231C, YGR062C, YHR116W, YLL018C-A, YPL132W, YBL045C, YDR529C, YFR033C, YGR183C, YHR001W-A, YJL166W, YOR065W, YPR191W, YPL172C, YBR011C, YMR267W, YDR178W, YKL148C, YKL141W, YLL041C, YER061C, YBR127C, YDL185W, YEL027W, YEL051W, YGR020C, YHR039C-A, YKL080W, YLR447C, YMR054W, YOR332W, YPL234C, YPR036W